Vitamin B6 metabolism in Veillonella infantium
Subsystem of 1911679.3 (emmamglass/ProbioticsAndWomensHealth), a genome-scale metabolic model of Veillonella infantium. It holds 6 reactions and 3 genes.
The model file names no subsystems; reactions are grouped by the subsystem or pathway that their identifiers have in BiGG, VMH, KEGG or MetaCyc, so a group may be only a fragment of its pathway.
The model names genes by KEGG entries, such as vdn:NCTC11831_00594. These are probably homologs, not this organism's own genes.

1. O-Phospho-4-hydroxy-L-threonine phospho-lyase (adding water) (rxn03446_c), EC 4.2.3.1
   4-(Phosphonooxy)-threonine + H2O -> 4-Hydroxy-L-threonine + Phosphate  (cytosol)
   Genes: vdn:NCTC11831_00594

2. Rxnbwi-11.D (rxn38691_c), EC 2.7.1.35
   Pyridoxal + ATP <-> Pyridoxal phosphate + ADP + H+  (cytosol)
   Genes: vdn:NCTC11831_01459

3. 2.7.1.35 (Plastidal) (rxn38692_c), EC 2.7.1.-
   Pyridoxol + ATP <-> Pyridoxine phosphate + ADP + H+  (cytosol)
   Genes: vdn:NCTC11831_01459

4. 2.7.1.35 (Plastidal) (rxn38694_c)
   PM + ATP <-> Pyridoxamine phosphate + ADP + H+  (cytosol)
   Genes: vdn:NCTC11831_01459

5. NAD-dependent threonine 4-phosphate dehydrogenase (rxn03951_c), EC 1.1.1.262
   NAD + 4-(Phosphonooxy)-threonine <-> 2-Amino-3-oxo-4-phosphonooxybutyrate + NADH + H+  (cytosol)
   Genes: rhj:HZY79_12550

6. rxn05116 (rxn05116_c)
   H+ + 2-Amino-3-oxo-4-phosphonooxybutyrate -> 3-Amino-2-oxopropyl phosphate + CO2  (cytosol)
   Genes: rhj:HZY79_12550

Genes: vdn:NCTC11831_00594, vdn:NCTC11831_01459, rhj:HZY79_12550